A KEGG organism pathway
Organism: Mycobacterium avium subsp. paratuberculosis E1 (Prokaryotes > Bacteria > Actinomycetota > Mycobacterium)
Derived from the reference map by orthology, which does not show that the pathway is active here.

## Reaction sequence 1 (genes listed for only part of it)
1. Palmitoyl-CoA => trans-Hexadec-2-enoyl-CoA. Palmitoyl-CoA + FAD <=> trans-Hexadec-2-enoyl-CoA + FADH2 (R01279, EC 1.3.3.6, 1.3.8.7). Catalysed by acyl-CoA oxidase: RC58_08610; acyl-CoA dehydrogenase: RC58_00485, RC58_00960, RC58_01110, RC58_02895, RC58_02930, RC58_03295, RC58_10560, RC58_14630, RC58_15560, RC58_17915, RC58_18490, RC58_19075.
2. trans-Hexadec-2-enoyl-CoA <=> (S)-3-Hydroxyhexadecanoyl-CoA. (S)-3-Hydroxyhexadecanoyl-CoA <=> trans-Hexadec-2-enoyl-CoA + H2O (R04738, EC 4.2.1.17). Catalysed by enoyl-CoA hydratase: RC58_03465, RC58_07540, RC58_13175, RC58_14070; 3-hydroxyacyl-CoA dehydrogenase / enoyl-CoA hydratase / 3-hydroxybutyryl-CoA epimerase: RC58_10550, RC58_15215.
3. (S)-3-Hydroxyhexadecanoyl-CoA <=> 3-Oxopalmitoyl-CoA. (S)-3-Hydroxyhexadecanoyl-CoA + NAD+ <=> 3-Oxopalmitoyl-CoA + NADH + H+ (R04737, EC 1.1.1.35). Catalysed by 3-hydroxyacyl-CoA dehydrogenase / enoyl-CoA hydratase / 3-hydroxybutyryl-CoA epimerase: RC58_10550, RC58_15215.
4. 3-Oxopalmitoyl-CoA <=> Tetradecanoyl-CoA + Acetyl-CoA. Tetradecanoyl-CoA + Acetyl-CoA <=> CoA + 3-Oxopalmitoyl-CoA (R03991, EC 2.3.1.16). Catalysed by acetyl-CoA acyltransferase: RC58_02145, RC58_04475, RC58_05815, RC58_15555, RC58_16595, RC58_16650.
5. Tetradecanoyl-CoA => trans-Tetradec-2-enoyl-CoA. Tetradecanoyl-CoA + FAD <=> trans-Tetradec-2-enoyl-CoA + FADH2 (R03990, EC 1.3.3.6, 1.3.8.7). Catalysed by acyl-CoA oxidase: RC58_08610; acyl-CoA dehydrogenase: RC58_00485, RC58_00960, RC58_01110, RC58_02895, RC58_02930, RC58_03295, RC58_10560, RC58_14630, RC58_15560, RC58_17915, RC58_18490, RC58_19075.
6. trans-Tetradec-2-enoyl-CoA <=> (S)-3-Hydroxytetradecanoyl-CoA. (S)-3-Hydroxytetradecanoyl-CoA <=> trans-Tetradec-2-enoyl-CoA + H2O (R04740, EC 4.2.1.17). Catalysed by enoyl-CoA hydratase: RC58_03465, RC58_07540, RC58_13175, RC58_14070; 3-hydroxyacyl-CoA dehydrogenase / enoyl-CoA hydratase / 3-hydroxybutyryl-CoA epimerase: RC58_10550, RC58_15215.
7. (S)-3-Hydroxytetradecanoyl-CoA <=> 3-Oxotetradecanoyl-CoA. (S)-3-Hydroxytetradecanoyl-CoA + NAD+ <=> 3-Oxotetradecanoyl-CoA + NADH (R04739, EC 1.1.1.35). Catalysed by 3-hydroxyacyl-CoA dehydrogenase / enoyl-CoA hydratase / 3-hydroxybutyryl-CoA epimerase: RC58_10550, RC58_15215.
8. 3-Oxotetradecanoyl-CoA <=> Lauroyl-CoA + Acetyl-CoA. Lauroyl-CoA + Acetyl-CoA <=> CoA + 3-Oxotetradecanoyl-CoA (R03858, EC 2.3.1.16). Catalysed by acetyl-CoA acyltransferase: RC58_02145, RC58_04475, RC58_05815, RC58_15555, RC58_16595, RC58_16650.
9. Lauroyl-CoA => 2-trans-Dodecenoyl-CoA. Lauroyl-CoA + FAD <=> 2-trans-Dodecenoyl-CoA + FADH2 (R03857, EC 1.3.3.6, 1.3.8.7). Catalysed by acyl-CoA oxidase: RC58_08610; acyl-CoA dehydrogenase: RC58_00485, RC58_00960, RC58_01110, RC58_02895, RC58_02930, RC58_03295, RC58_10560, RC58_14630, RC58_15560, RC58_17915, RC58_18490, RC58_19075.
10. 2-trans-Dodecenoyl-CoA <=> (S)-3-Hydroxydodecanoyl-CoA. (S)-3-Hydroxydodecanoyl-CoA <=> 2-trans-Dodecenoyl-CoA + H2O (R04170, EC 4.2.1.17). Catalysed by enoyl-CoA hydratase: RC58_03465, RC58_07540, RC58_13175, RC58_14070; 3-hydroxyacyl-CoA dehydrogenase / enoyl-CoA hydratase / 3-hydroxybutyryl-CoA epimerase: RC58_10550, RC58_15215.
11. (S)-3-Hydroxydodecanoyl-CoA <=> 3-Oxododecanoyl-CoA. (S)-3-Hydroxydodecanoyl-CoA + NAD+ <=> 3-Oxododecanoyl-CoA + NADH + H+ (R04741, EC 1.1.1.35). Catalysed by 3-hydroxyacyl-CoA dehydrogenase / enoyl-CoA hydratase / 3-hydroxybutyryl-CoA epimerase: RC58_10550, RC58_15215.
12. 3-Oxododecanoyl-CoA <=> Decanoyl-CoA + Acetyl-CoA. Decanoyl-CoA + Acetyl-CoA <=> CoA + 3-Oxododecanoyl-CoA (R04742, EC 2.3.1.16). Catalysed by acetyl-CoA acyltransferase: RC58_02145, RC58_04475, RC58_05815, RC58_15555, RC58_16595, RC58_16650.
13. Decanoyl-CoA => trans-Dec-2-enoyl-CoA. Decanoyl-CoA + FAD <=> trans-Dec-2-enoyl-CoA + FADH2 (R04754, EC 1.3.3.6, 1.3.8.7). Catalysed by acyl-CoA oxidase: RC58_08610; acyl-CoA dehydrogenase: RC58_00485, RC58_00960, RC58_01110, RC58_02895, RC58_02930, RC58_03295, RC58_10560, RC58_14630, RC58_15560, RC58_17915, RC58_18490, RC58_19075.
14. trans-Dec-2-enoyl-CoA <=> (S)-Hydroxydecanoyl-CoA. (S)-Hydroxydecanoyl-CoA <=> trans-Dec-2-enoyl-CoA + H2O (R04744, EC 4.2.1.17). Catalysed by enoyl-CoA hydratase: RC58_03465, RC58_07540, RC58_13175, RC58_14070; 3-hydroxyacyl-CoA dehydrogenase / enoyl-CoA hydratase / 3-hydroxybutyryl-CoA epimerase: RC58_10550, RC58_15215.
15. (S)-Hydroxydecanoyl-CoA <=> 3-Oxodecanoyl-CoA. Reaction R04743. No gene is listed for this step.
16. 3-Oxodecanoyl-CoA <=> Octanoyl-CoA + Acetyl-CoA. Octanoyl-CoA + Acetyl-CoA <=> CoA + 3-Oxodecanoyl-CoA (R03778, EC 2.3.1.16). Catalysed by acetyl-CoA acyltransferase: RC58_02145, RC58_04475, RC58_05815, RC58_15555, RC58_16595, RC58_16650.
17. Octanoyl-CoA => trans-Oct-2-enoyl-CoA. Octanoyl-CoA + FAD <=> trans-Oct-2-enoyl-CoA + FADH2 (R03777, EC 1.3.3.6, 1.3.8.7). Catalysed by acyl-CoA oxidase: RC58_08610; acyl-CoA dehydrogenase: RC58_00485, RC58_00960, RC58_01110, RC58_02895, RC58_02930, RC58_03295, RC58_10560, RC58_14630, RC58_15560, RC58_17915, RC58_18490, RC58_19075.
18. trans-Oct-2-enoyl-CoA <=> (S)-3-Hydroxyoctanoyl-CoA. (S)-3-Hydroxyoctanoyl-CoA <=> trans-Oct-2-enoyl-CoA + H2O (R04746, EC 4.2.1.17). Catalysed by enoyl-CoA hydratase: RC58_03465, RC58_07540, RC58_13175, RC58_14070; 3-hydroxyacyl-CoA dehydrogenase / enoyl-CoA hydratase / 3-hydroxybutyryl-CoA epimerase: RC58_10550, RC58_15215.
19. (S)-3-Hydroxyoctanoyl-CoA <=> 3-Oxooctanoyl-CoA. (S)-3-Hydroxyoctanoyl-CoA + NAD+ <=> 3-Oxooctanoyl-CoA + NADH + H+ (R04745, EC 1.1.1.35). Catalysed by 3-hydroxyacyl-CoA dehydrogenase / enoyl-CoA hydratase / 3-hydroxybutyryl-CoA epimerase: RC58_10550, RC58_15215.
20. 3-Oxooctanoyl-CoA <=> Hexanoyl-CoA + Acetyl-CoA. Hexanoyl-CoA + Acetyl-CoA <=> CoA + 3-Oxooctanoyl-CoA (R04747, EC 2.3.1.16). Catalysed by acetyl-CoA acyltransferase: RC58_02145, RC58_04475, RC58_05815, RC58_15555, RC58_16595, RC58_16650.
21. Hexanoyl-CoA => trans-Hex-2-enoyl-CoA. Hexanoyl-CoA + FAD <=> trans-Hex-2-enoyl-CoA + FADH2 (R04751, EC 1.3.3.6, 1.3.8.7). Catalysed by acyl-CoA oxidase: RC58_08610; acyl-CoA dehydrogenase: RC58_00485, RC58_00960, RC58_01110, RC58_02895, RC58_02930, RC58_03295, RC58_10560, RC58_14630, RC58_15560, RC58_17915, RC58_18490, RC58_19075.
22. trans-Hex-2-enoyl-CoA <=> (S)-Hydroxyhexanoyl-CoA. (S)-Hydroxyhexanoyl-CoA <=> trans-Hex-2-enoyl-CoA + H2O (R04749, EC 4.2.1.17). Catalysed by enoyl-CoA hydratase: RC58_03465, RC58_07540, RC58_13175, RC58_14070; 3-hydroxyacyl-CoA dehydrogenase / enoyl-CoA hydratase / 3-hydroxybutyryl-CoA epimerase: RC58_10550, RC58_15215.
23. (S)-Hydroxyhexanoyl-CoA <=> 3-Oxohexanoyl-CoA. (S)-Hydroxyhexanoyl-CoA + NAD+ <=> 3-Oxohexanoyl-CoA + NADH + H+ (R04748, EC 1.1.1.35). Catalysed by 3-hydroxyacyl-CoA dehydrogenase / enoyl-CoA hydratase / 3-hydroxybutyryl-CoA epimerase: RC58_10550, RC58_15215.
24. 3-Oxohexanoyl-CoA <=> Butanoyl-CoA + Acetyl-CoA. Acetyl-CoA + Butanoyl-CoA <=> CoA + 3-Oxohexanoyl-CoA (R01177, EC 2.3.1.16, 2.3.1.9). Catalysed by acetyl-CoA C-acetyltransferase: RC58_00370, RC58_06880, RC58_07020, RC58_07135, RC58_08825, RC58_10555, RC58_11250, RC58_14705, RC58_15220, RC58_15750, RC58_16490, RC58_16595, RC58_16650; acetyl-CoA acyltransferase: RC58_02145, RC58_04475, RC58_05815, RC58_15555, RC58_16595, RC58_16650.
25. Butanoyl-CoA => Crotonoyl-CoA. Butanoyl-CoA + FAD <=> FADH2 + Crotonoyl-CoA (R01175, EC 1.3.3.6, 1.3.8.7). Catalysed by acyl-CoA oxidase: RC58_08610; acyl-CoA dehydrogenase: RC58_00485, RC58_00960, RC58_01110, RC58_02895, RC58_02930, RC58_03295, RC58_10560, RC58_14630, RC58_15560, RC58_17915, RC58_18490, RC58_19075.
26. Crotonoyl-CoA <=> (S)-3-Hydroxybutanoyl-CoA. (S)-3-Hydroxybutanoyl-CoA <=> Crotonoyl-CoA + H2O (R03026, EC 4.2.1.17). Catalysed by enoyl-CoA hydratase: RC58_03465, RC58_07540, RC58_13175, RC58_14070; 3-hydroxyacyl-CoA dehydrogenase / enoyl-CoA hydratase / 3-hydroxybutyryl-CoA epimerase: RC58_10550, RC58_15215.
27. (S)-3-Hydroxybutanoyl-CoA <=> Acetoacetyl-CoA. (S)-3-Hydroxybutanoyl-CoA + NAD+ <=> Acetoacetyl-CoA + NADH + H+ (R01975, EC 1.1.1.35). Catalysed by 3-hydroxyacyl-CoA dehydrogenase / enoyl-CoA hydratase / 3-hydroxybutyryl-CoA epimerase: RC58_10550, RC58_15215.
28. Acetoacetyl-CoA <=> Acetyl-CoA. 2 Acetyl-CoA <=> CoA + Acetoacetyl-CoA (R00238, EC 2.3.1.16, 2.3.1.9). Catalysed by acetyl-CoA C-acetyltransferase: RC58_00370, RC58_06880, RC58_07020, RC58_07135, RC58_08825, RC58_10555, RC58_11250, RC58_14705, RC58_15220, RC58_15750, RC58_16490, RC58_16595, RC58_16650; acetyl-CoA acyltransferase: RC58_02145, RC58_04475, RC58_05815, RC58_15555, RC58_16595, RC58_16650.

## Further reactions
  Hexadecanoic acid <=> Palmitoyl-CoA. ATP + Hexadecanoic acid + CoA <=> AMP + Palmitoyl-CoA + Diphosphate (R01280, EC 6.2.1.3). Catalysed by long-chain-fatty-acid---CoA ligase: RC58_09495.
  (S)-3-Hydroxybutanoyl-CoA <=> (R)-3-Hydroxybutanoyl-CoA (R03276, EC 5.1.2.3). Catalysed by 3-hydroxyacyl-CoA dehydrogenase / enoyl-CoA hydratase / 3-hydroxybutyryl-CoA epimerase: RC58_10550, RC58_15215.
  Acyl-carrier protein + Long-chain fatty acid <=> Long-chain acyl-[acyl-carrier protein]. ATP + Long-chain fatty acid + Acyl-carrier protein <=> AMP + Diphosphate + Long-chain acyl-[acyl-carrier protein] (R01406, EC 6.2.1.20). Catalysed by long-chain-fatty-acid--[acyl-carrier-protein] ligase: RC58_11365, RC58_19105.
  Glutaryl-CoA => Crotonoyl-CoA. Glutaryl-CoA + FAD <=> FADH2 + Crotonoyl-CoA + CO2 (R02487, EC 1.3.8.6). Catalysed by glutaryl-CoA dehydrogenase: RC58_19830.
  Primary alcohol <=> Aldehyde. Primary alcohol + NAD+ <=> Aldehyde + NADH + H+ (R00623, EC 1.1.1.1). Catalysed by S-(hydroxymethyl)glutathione dehydrogenase / alcohol dehydrogenase: RC58_16230; alcohol dehydrogenase, propanol-preferring: RC58_11280.
  Aldehyde <=> Fatty acid. Aldehyde + NAD+ + H2O <=> Fatty acid + NADH + H+ (R00631, EC 1.2.1.3). Catalysed by aldehyde dehydrogenase (NAD+): RC58_00520, RC58_00975, RC58_01240, RC58_06115, RC58_07375, RC58_15390, RC58_16195.
  Fatty acid => omega-Hydroxy fatty acid. Fatty acid + Oxygen + 2 Reduced rubredoxin + 2 H+ <=> omega-Hydroxy fatty acid + 2 Oxidized rubredoxin + H2O (R01347, EC 1.14.15.3). Catalysed by alkane 1-monooxygenase: RC58_01995.
  Oxidized rubredoxin => Reduced rubredoxin. 2 Reduced rubredoxin + NAD+ + H+ <=> 2 Oxidized rubredoxin + NADH (R02000, EC 1.18.1.3). Catalysed by 3-phenylpropionate/trans-cinnamate dioxygenase ferredoxin reductase component: RC58_11240.
  Reduced rubredoxin + Alkane => Primary alcohol + Oxidized rubredoxin. Alkane + 2 Reduced rubredoxin + Oxygen + 2 H+ <=> 2 Oxidized rubredoxin + Primary alcohol + H2O (R02281, EC 1.14.15.3). Catalysed by alkane 1-monooxygenase: RC58_01995.

## Other genes on the map
  RC58_00535: AMP-dependent synthetase
  RC58_15780: AMP-dependent synthetase

Name of this pathway: Fatty acid degradation - Mycobacterium avium subsp. paratuberculosis E1
KEGG pathway mavi00071
Class: Metabolism > Lipid metabolism

## Modules complete in this genome
  beta-Oxidation, acyl-CoA synthesis (M00086)
  beta-Oxidation (M00087)
